Sulfur cycle - Corynebacterium suedekumii
KEGG pathway csue01320
Organism: Corynebacterium suedekumii (Prokaryotes > Bacteria > Actinomycetota > Corynebacterium)
The steps and any description are KEGG's general ones. This genome's genes are matched to them by orthology.
Only part of this genome's gene assignments is listed here.
Class: Pathway map

[Reactions]
* Sulfate => Adenylyl sulfate. ATP + Sulfate <=> Diphosphate + Adenylyl sulfate (R00529, EC 2.7.7.4). Catalysed by sulfate adenylyltransferase subunit 2: cysD (QP029_02875).
* Hydrogen sulfide => L-Cysteine. O-Acetyl-L-serine + Hydrogen sulfide <=> L-Cysteine + Acetate (R00897, EC 2.5.1.47). Catalysed by cysteine synthase: cysK (QP029_01305).

[Modules complete in this genome]
* Cysteine biosynthesis, serine => cysteine (M00021)
